KBase model GCF_000018285.1: Lipopolysaccharide biosynthesis
Organism: Shewanella pealeana ATCC 700345
18 reactions and 13 genes.
The model file names no subsystems; reactions are grouped by the subsystem or pathway that their identifiers have in BiGG, VMH, KEGG or MetaCyc, so a group may be only a fragment of its pathway.

- H2O + Phosphoenolpyruvate + D-Arabinose5-phosphate -> Phosphate + 3-Deoxy-D-manno-octulosonate8-phosphate in the cytosol. phosphoenolpyruvate:D-arabinose-5-phosphate C-(1-carboxyvinyl)transferase (phosphate-hydrolysing, 2-carboxy-2-oxoethyl-forming) (EC 2.5.1.55, 4.1.2.16), encoded by SPEA_RS16425. KEGG R03254.
- H2O + 3-Deoxy-D-manno-octulosonate8-phosphate -> Phosphate + KDO in the cytosol. 3-Deoxy-D-manno-octulosonate-8-phosphate 8-phosphohydrolase (EC 3.1.3.45), encoded by SPEA_RS19010. KEGG R03350.
- CTP + KDO -> PPi + H+ + CMP-KDO in the cytosol. CTP:3-deoxy-D-manno-octulosonate cytidylyltransferase (EC 2.7.7.38), encoded by SPEA_RS10415. KEGG R03351.
- CMP-KDO + Lipid IV(A) -> CMP + H+ + KDO-lipid IV(A) in the cytosol. CMP-3-deoxy-D-manno-oct-2-ulosonate:lipid IVA 3-deoxy-D-manno-oct-2-ulosonate transferase (EC 2.4.99.12), no gene assigned. KEGG R04658.
- CMP-KDO + KDO-lipid IV(A) -> CMP + H+ + kdo2-lipid iva in the cytosol. CMP-3-deoxy-D-manno-oct-2-ulosonate:(KDO)-lipid IVA 3-deoxy-D-manno-oct-2-ulosonate transferase (EC 2.4.99.13), no gene assigned. KEGG R06285.
- kdo2-lipid iva + Dodecanoyl-ACP -> Lauroyl-KDO2-lipid IV(A) + ACP in the cytosol. Endotoxin Synthesis (lauroyl transferase) (EC 2.3.1.-, 2.3.1.241), encoded by SPEA_RS01530 and SPEA_RS03410 and SPEA_RS13060. KEGG R05146.
- Lauroyl-KDO2-lipid IV(A) + Myristoyl-ACP -> kdo2-lipid a + ACP in the cytosol. Endotoxin Synthesis (myristoyl transferase) (EC 2.3.1.-), no gene assigned. KEGG R05075.
- UDP-N-acetylglucosamine + H+ + HMA -> UDP-3-O-(beta-hydroxymyristoyl)-N-acetylglucosamine + ACP in the cytosol. (R)-3-Hydroxytetradecanoly-[acyl-carrier-protein]:UDP-N-acetyl-glucosamine 3-O-(3-hydroxytetradecanoyl)transferase (EC 2.3.1.129), encoded by SPEA_RS15175. KEGG R04567.
- H2O + UDP-3-O-(beta-hydroxymyristoyl)-N-acetylglucosamine <-> Acetate + UDP-3-O-(beta-hydroxymyristoyl)-D-glucosamine in the cytosol. UDP-3-O-[(3R)-3-hydroxymyristoyl]-N-acetylglucosamine amidohydrolase (EC 3.5.1.108), encoded by SPEA_RS20005. KEGG R04587.
- UDP-3-O-(beta-hydroxymyristoyl)-D-glucosamine + HMA -> UDP-2,3-bis(3-hydroxytetradecanoyl)glucosamine + ACP in the cytosol. (3R)-3-hydroxymyristoyl-[acyl-carrier protein]:UDP-3-O-[(3R)-3-hydroxymyristoyl]-alpha-D-glucosamine N-acetyltransferase (EC 2.3.1.191), encoded by SPEA_RS15185. KEGG R04550.
- UDP-2,3-bis(3-hydroxytetradecanoyl)glucosamine + Lipid X <-> UDP + Lipid A disaccharide in the cytosol. UDP-2,3-bis(3-hydroxytetradecanoyl)glucosamine:2,3-bis-(3-hydroxytetradecanoyl)-alpha-D-glucosaminyl-1-phosphate 2,3-bis(3-hydroxytetradecanoyl)-glucosaminyltransferase (EC 2.4.1.182), encoded by SPEA_RS15170. KEGG R04606.
- ATP + Lipid A disaccharide <-> ADP + H+ + Lipid IV(A) in the cytosol. ATP:2,3,2',3'-tetrakis(3-hydroxytetradecanoyl)-D-glucosaminyl-beta-D-1,6-glucosaminyl-alpha-phosphate 4-O'-phosphotransferase (EC 2.7.1.130), encoded by SPEA_RS09305. KEGG R04657.
- H2O + UDP-2,3-bis(3-hydroxytetradecanoyl)glucosamine -> 2 H+ + UMP + Lipid X in the cytosol. UDP-2,3-bis[(3R)-3-hydroxymyristoyl]-alpha-D-glucosamine 2,3-bis[(3R)-3-hydroxymyristoyl]-beta-D-glucosaminyl 1-phosphate phosphohydrolase (EC 3.6.1.54), encoded by SPEA_RS14235. KEGG R04549.
- Sedoheptulose7-phosphate -> D-Glycero-D-manno-heptose7-phosphate in the cytosol. D-glycero-beta-D-manno-heptose-7-phosphate aldose-ketose-isomerase (EC 5.3.1.28), no gene assigned. KEGG R09768.
- ATP + D-Glycero-D-manno-heptose7-phosphate -> ADP + H+ + D-Glycero-D-manno-heptose1-7-bisphosphate in the cytosol. ATP:D-glycero-beta-D-manno-heptose 7-phosphate 1-phosphotransferase (EC 2.7.1.167), no gene assigned. KEGG R05646.
- H2O + D-Glycero-D-manno-heptose1-7-bisphosphate -> Phosphate + D-Glycero-D-manno-heptose1-phosphate in the cytosol. D-glycero-beta-D-manno-heptose 1,7-bisphosphate 7-phosphohydrolase (EC 3.1.3.82), encoded by SPEA_RS08990. KEGG R05647.
- ATP + D-Glycero-D-manno-heptose1-phosphate -> PPi + ADP-D-glycero-D-manno-heptose in the cytosol. ATP:D-glycero-beta-D-manno-heptose 1-phosphate adenylyltransferase (EC 2.7.7.70), no gene assigned. KEGG R05644.
- ADP-D-glycero-D-manno-heptose -> ADP-L-glycero-D-manno-heptose in the cytosol. ADP-D-glycero-D-manno-heptose 6-epimerase (EC 5.1.3.20), no gene assigned. KEGG R05176.